One subsystem of 180_genome (pavan-kumar-s/community_modelling), a genome-scale metabolic model of an organism or community that the file does not name: 11 reactions and 5 genes.

reaction | equation | compartment | EC | gene rule | PMID
ATP:D-glucose 6-phosphotransferase | D-Glucose + ATP -> H+ + ADP + D-glucose-6-phosphate | cytosol | 2.7.1.1, 2.7.1.2 | NODE_1_2132377_2133288 | -
D-glucose-6-phosphate aldose-ketose-isomerase | D-glucose-6-phosphate <-> D-fructose-6-phosphate | cytosol | 5.3.1.9 | NODE_1_1216877_1215540 | -
beta-D-Glucose 6-phosphate ketol-isomerase | beta-D-Glucose 6-phosphate <-> D-fructose-6-phosphate | cytosol | 5.3.1.9 | NODE_1_1216877_1215540 | -
alpha-D-Glucose 6-phosphate ketol-isomerase | D-glucose-6-phosphate <-> beta-D-Glucose 6-phosphate | cytosol | 5.3.1.9 | NODE_1_1216877_1215540 | -
ATP:beta-D-glucose 6-phosphotransferase | ATP + beta-D-Glucose -> H+ + ADP + beta-D-Glucose 6-phosphate | cytosol | 2.7.1.1, 2.7.1.2 | NODE_1_2132377_2133288 | -
Acetyl-CoA:D-glucosamine-6-phosphate N-acetyltransferase | Acetyl-CoA + D-Glucosamine phosphate -> H+ + CoA + N-Acetyl-D-glucosamine 6-phosphate | cytosol | 2.3.1.4 | - | -
N-Acetyl-D-glucosamine 1-phosphate 1,6-phosphomutase | N-Acetyl-D-glucosamine 6-phosphate <-> N-Acetyl-D-glucosamine1-phosphate | cytosol | 5.4.2.3, 2.7.5.2 | NODE_1_2262316_2263662 | -
UTP:N-acetyl-alpha-D-glucosamine-1-phosphate uridylyltransferase | UTP + N-Acetyl-D-glucosamine1-phosphate <-> PPi + UDP-N-acetylglucosamine | cytosol | 2.7.7.23 | NODE_1_1402756_1401404 | -
UDP-N-acetyl-D-glucosamine 4-epimerase | UDP-N-acetylglucosamine <-> UDP-N-acetyl-D-galactosamine | cytosol | 5.1.3.2 | NODE_1_2131352_2132332 | -
ATP:alpha-D-glucose 6-phosphotransferase | ATP + ALPHA-D-GLUCOSE -> H+ + ADP + 6-O-phosphonato-alpha-D-glucopyranose | cytosol | 2.7.1.1, 2.7.1.2 | NODE_1_2132377_2133288 | -
alpha-D-Glucose 6-phosphate ketol-isomerase | 6-O-phosphonato-alpha-D-glucopyranose <-> 6-O-phosphonato-beta-D-fructofuranose | cytosol | 5.3.1.9 | NODE_1_1216877_1215540 | -

Genes: NODE_1_2132377_2133288, NODE_1_1402756_1401404, NODE_1_2131352_2132332, NODE_1_1216877_1215540, NODE_1_2262316_2263662

Subsystem: UDP-N-acetyl-D-galactosamine biosynthesis II